A KEGG organism pathway
Organism: Zymoseptoria tritici (Eukaryotes > Fungi > Ascomycetes > Dothideomycetes) (part 1 of 2)
Projected from a reference pathway through KEGG orthologs, so not all of it need apply to this organism.

Reaction sequence 1:
(1) beta-D-Glucose 6-phosphate <=> D-Glucono-1,5-lactone 6-phosphate. beta-D-Glucose 6-phosphate + NADP+ <=> D-Glucono-1,5-lactone 6-phosphate + NADPH + H+ (R02736, EC 1.1.1.363, 1.1.1.49). Catalysed by glucose-6-phosphate 1-dehydrogenase: G6PD (MYCGRDRAFT_100879). Alternatively: beta-D-Glucose 6-phosphate + NAD+ <=> D-Glucono-1,5-lactone 6-phosphate + NADH + H+ (R10907, EC 1.1.1.363). Catalysed by glucose-6-phosphate 1-dehydrogenase: G6PD.
(2) D-Glucono-1,5-lactone 6-phosphate <=> 6-Phospho-D-gluconate. D-Glucono-1,5-lactone 6-phosphate + H2O <=> 6-Phospho-D-gluconate (R02035, EC 3.1.1.31). Catalysed by 6-phosphogluconolactonase: 6PGL (MYCGRDRAFT_109450).
(3) 6-Phospho-D-gluconate <=> D-Ribulose 5-phosphate. 6-Phospho-D-gluconate + NADP+ <=> D-Ribulose 5-phosphate + CO2 + NADPH + H+ (R01528, EC 1.1.1.44). Catalysed by 6-phosphogluconate dehydrogenase: GND1 (MYCGRDRAFT_109986), MYCGRDRAFT_64902. Alternatively: 6-Phospho-D-gluconate + NAD+ <=> D-Ribulose 5-phosphate + CO2 + NADH + H+ (R10221, EC 1.1.1.343). Catalysed by 6-phosphogluconate dehydrogenase: GND1, MYCGRDRAFT_64902.
(4) D-Ribulose 5-phosphate <=> D-Xylulose 5-phosphate (R01529, EC 5.1.3.1). Catalysed by ribulose-phosphate 3-epimerase: RPE1 (MYCGRDRAFT_66977).
(5) From the product of step 3: D-Ribulose 5-phosphate <=> D-Ribose 5-phosphate. D-Ribose 5-phosphate <=> D-Ribulose 5-phosphate (R01056, EC 5.3.1.6). Catalysed by ribose 5-phosphate isomerase A: RKI1 (MYCGRDRAFT_110683); ribose 5-phosphate isomerase B: RKIB (MYCGRDRAFT_42258).
(6) D-Ribose 5-phosphate + D-Xylulose 5-phosphate <=> Sedoheptulose 7-phosphate + D-Glyceraldehyde 3-phosphate. Sedoheptulose 7-phosphate + D-Glyceraldehyde 3-phosphate <=> D-Ribose 5-phosphate + D-Xylulose 5-phosphate (R01641, EC 2.2.1.1). Catalysed by transketolase: TKL1 (MYCGRDRAFT_102318).
(7) Sedoheptulose 7-phosphate + D-Glyceraldehyde 3-phosphate <=> D-Erythrose 4-phosphate + D-Fructose 6-phosphate (R08575, EC 2.2.1.2). Catalysed by transaldolase: TAL1 (MYCGRDRAFT_69399), MYCGRDRAFT_92369.
(8) D-Erythrose 4-phosphate + D-Xylulose 5-phosphate <=> D-Fructose 6-phosphate + D-Glyceraldehyde 3-phosphate. D-Fructose 6-phosphate + D-Glyceraldehyde 3-phosphate <=> D-Erythrose 4-phosphate + D-Xylulose 5-phosphate (R01067, EC 2.2.1.1). Catalysed by transketolase: TKL1.
(9) D-Fructose 6-phosphate <=> alpha-D-Glucose 6-phosphate. alpha-D-Glucose 6-phosphate <=> D-Fructose 6-phosphate (R13199, EC 5.3.1.9). Catalysed by glucose-6-phosphate isomerase: PGI (MYCGRDRAFT_59551).
(10) alpha-D-Glucose 6-phosphate <=> beta-D-Glucose 6-phosphate (R02739, EC 5.1.3.15, 5.3.1.9). Catalysed by glucose-6-phosphate 1-epimerase: MYCGRDRAFT_71048; glucose-6-phosphate isomerase: PGI.

Reaction sequence 2:
(1) Formaldehyde <=> Glycerone. D-Xylulose 5-phosphate + Formaldehyde <=> D-Glyceraldehyde 3-phosphate + Glycerone (R01440, EC 2.2.1.3). Catalysed by dihydroxyacetone synthase: MYCGRDRAFT_86253.
(2) Glycerone <=> Glycerone phosphate. ATP + Glycerone <=> ADP + Glycerone phosphate (R01011, EC 2.7.1.29). Catalysed by triose/dihydroxyacetone kinase / FAD-AMP lyase (cyclizing): MYCGRDRAFT_54399, MYCGRDRAFT_76425.
(3) Glycerone phosphate <=> D-Fructose 1,6-bisphosphate. D-Fructose 1,6-bisphosphate <=> Glycerone phosphate + D-Glyceraldehyde 3-phosphate (R01068, EC 4.1.2.13). Catalysed by fructose-bisphosphate aldolase, class II: FBA1 (MYCGRDRAFT_68180), MYCGRDRAFT_70268.
(4) D-Fructose 1,6-bisphosphate <=> D-Fructose 6-phosphate. D-Fructose 1,6-bisphosphate + H2O <=> D-Fructose 6-phosphate + Orthophosphate (R00762, EC 3.1.3.11). Catalysed by fructose-1,6-bisphosphatase I: FBP1 (MYCGRDRAFT_103866).

Reaction sequence 3:
(1) Sulfate <=> Adenylyl sulfate. ATP + Sulfate <=> Diphosphate + Adenylyl sulfate (R00529, EC 2.7.7.4). Catalysed by sulfate adenylyltransferase: MGSUL5 (MYCGRDRAFT_111611).
(2) Adenylyl sulfate <=> 3'-Phosphoadenylyl sulfate. ATP + Adenylyl sulfate <=> ADP + 3'-Phosphoadenylyl sulfate (R00509, EC 2.7.1.25). Catalysed by adenylylsulfate kinase: MGSUL6 (MYCGRDRAFT_89975).
(3) 3'-Phosphoadenylyl sulfate <=> Sulfite. Thioredoxin + 3'-Phosphoadenylyl sulfate <=> Thioredoxin disulfide + Sulfite + Adenosine 3',5'-bisphosphate (R02021, EC 1.8.4.8). Catalysed by phosphoadenosine phosphosulfate reductase: MGSUL7 (MYCGRDRAFT_101851).
(4) Sulfite <=> Hydrogen sulfide. Hydrogen sulfide + 3 NADP+ + 3 H2O <=> Sulfite + 3 NADPH + 3 H+ (R00858, EC 1.8.1.2). Catalysed by sulfite reductase (NADPH) flavoprotein alpha-component: MYCGRDRAFT_66305; sulfite reductase (NADPH) hemoprotein beta-component: MGSUL8 (MYCGRDRAFT_110909).

Reaction sequence 4:
(1) Nitrate <=> Nitrite. Nitrite + NAD+ + H2O <=> Nitrate + NADH + H+ (R00794, EC 1.7.1.1, 1.7.1.2). Catalysed by nitrate reductase (NAD(P)H): MYCGRDRAFT_111003. Alternatively: Nitrite + NADP+ + H2O <=> Nitrate + NADPH + H+ (R00796, EC 1.7.1.2, 1.7.1.3). Catalysed by nitrate reductase (NAD(P)H): MYCGRDRAFT_111003.
(2) Nitrite <=> Ammonia. Ammonia + 3 NAD+ + 2 H2O <=> Nitrite + 3 NADH + 3 H+ (R00787, EC 1.7.1.4). Catalysed by nitrite reductase (NAD(P)H): MYCGRDRAFT_76215. Alternatively: Ammonia + 3 NADP+ + 2 H2O <=> Nitrite + 3 NADPH + 3 H+ (R00789, EC 1.7.1.4). Catalysed by nitrite reductase (NAD(P)H): MYCGRDRAFT_76215.

Reaction sequence 5 (genes listed for only part of it):
(1) CO2 + D-Ribulose 1,5-bisphosphate <=> 3-Phospho-D-glycerate. Reaction R00024. No gene is listed for this step.
(2) 3-Phospho-D-glycerate <=> 3-Phospho-D-glyceroyl phosphate. ATP + 3-Phospho-D-glycerate <=> ADP + 3-Phospho-D-glyceroyl phosphate (R01512, EC 2.7.2.3). Catalysed by phosphoglycerate kinase: PGK1 (MYCGRDRAFT_102990).
(3) 3-Phospho-D-glyceroyl phosphate <=> D-Glyceraldehyde 3-phosphate. D-Glyceraldehyde 3-phosphate + Orthophosphate + NAD+ <=> 3-Phospho-D-glyceroyl phosphate + NADH + H+ (R01061, EC 1.2.1.12). Catalysed by glyceraldehyde 3-phosphate dehydrogenase (phosphorylating): GAPDH (MYCGRDRAFT_99044).
(4) D-Glyceraldehyde 3-phosphate <=> Glycerone phosphate (R01015, EC 5.3.1.1). Catalysed by triosephosphate isomerase (TIM): TPI1 (MYCGRDRAFT_55968).
(5) D-Glyceraldehyde 3-phosphate + Glycerone phosphate <=> D-Fructose 1,6-bisphosphate. Reaction R01068 (FBA1, MYCGRDRAFT_70268), as in step 3 of reaction sequence 2.
(6) D-Fructose 1,6-bisphosphate <=> D-Fructose 6-phosphate. Reaction R00762 (FBP1), as in step 4 of reaction sequence 2.
(7) D-Fructose 6-phosphate + D-Glyceraldehyde 3-phosphate <=> D-Erythrose 4-phosphate + D-Xylulose 5-phosphate. Reaction R01067 (TKL1), as in step 8 of reaction sequence 1.
(8) D-Erythrose 4-phosphate + Glycerone phosphate <=> Sedoheptulose 1,7-bisphosphate. Sedoheptulose 1,7-bisphosphate <=> Glycerone phosphate + D-Erythrose 4-phosphate (R01829, EC 4.1.2.13). Catalysed by fructose-bisphosphate aldolase, class II: FBA1, MYCGRDRAFT_70268.
(9) From the product of step 7: D-Erythrose 4-phosphate + D-Fructose 6-phosphate <=> Sedoheptulose 7-phosphate + D-Glyceraldehyde 3-phosphate. Reaction R08575 (TAL1, MYCGRDRAFT_92369), as in step 7 of reaction sequence 1.
(10) From the product of step 8: Sedoheptulose 1,7-bisphosphate <=> Sedoheptulose 7-phosphate. Reaction R01845. No gene is listed for this step.
(11) Sedoheptulose 7-phosphate + D-Glyceraldehyde 3-phosphate <=> D-Ribose 5-phosphate + D-Xylulose 5-phosphate. Reaction R01641 (TKL1), as in step 6 of reaction sequence 1.
(12) D-Ribose 5-phosphate <=> D-Ribulose 5-phosphate. Reaction R01056 (RKI1, RKIB), as in step 5 of reaction sequence 1.
(13) From the product of step 11: D-Xylulose 5-phosphate <=> D-Ribulose 5-phosphate. Reaction R01529 (RPE1), as in step 4 of reaction sequence 1.
(14) D-Ribulose 5-phosphate <=> D-Ribulose 1,5-bisphosphate. Reaction R01523. No gene is listed for this step.

Reaction sequence 6 (genes listed for only part of it):
(1) Phosphoenolpyruvate <=> Oxaloacetate. Reaction R00345. No gene is listed for this step.
(2) Oxaloacetate <=> L-Aspartate. L-Aspartate + 2-Oxoglutarate <=> Oxaloacetate + L-Glutamate (R00355, EC 2.6.1.1). Catalysed by aspartate aminotransferase, cytoplasmic: MYCGRDRAFT_100271; aspartate aminotransferase, mitochondrial: MYCGRDRAFT_53498.
(3) L-Aspartate <=> Oxaloacetate. Reaction R00355 (MYCGRDRAFT_100271, MYCGRDRAFT_53498), as in step 2 of reaction sequence 6.
(4) Oxaloacetate <=> Phosphoenolpyruvate. ATP + Oxaloacetate <=> ADP + Phosphoenolpyruvate + CO2 (R00341, EC 4.1.1.49). Catalysed by phosphoenolpyruvate carboxykinase (ATP): PCK1 (MYCGRDRAFT_100129).

Reaction sequence 7 (genes listed for only part of it):
(1) D-Galacturonate <=> L-Galactonate. L-Galactonate + NADP+ <=> D-Galacturonate + NADPH + H+ (R07676, EC 1.1.1.-). Catalysed by D-galacturonate reductase: MYCGRDRAFT_41072. Alternatively: L-Galactonate + NAD+ <=> D-Galacturonate + NADH + H+ (R10565, EC 1.1.1.-). Catalysed by D-galacturonate reductase: MYCGRDRAFT_41072.
(2) L-Galactonate <=> 2-Dehydro-3-deoxy-L-galactonate. L-Galactonate <=> 2-Dehydro-3-deoxy-L-galactonate + H2O (R10532, EC 4.2.1.146). Catalysed by L-galactonate dehydratase: MYCGRDRAFT_71623.
(3) 2-Dehydro-3-deoxy-L-galactonate <=> L-Glyceraldehyde. Reaction R10550. No gene is listed for this step.
(4) L-Glyceraldehyde <=> Glycerol. Reaction R10563. No gene is listed for this step.

Further reactions:
  Acetyl-CoA <=> Malonyl-CoA. ATP + Acetyl-CoA + HCO3- <=> ADP + Orthophosphate + Malonyl-CoA (R00742, EC 6.4.1.2). Catalysed by acetyl-CoA carboxylase / biotin carboxylase 1: ACC1 (MYCGRDRAFT_70199).
  3-Hydroxypropionyl-CoA <=> Propenoyl-CoA. 3-Hydroxypropionyl-CoA <=> Propenoyl-CoA + H2O (R03045, EC 4.2.1.17). Catalysed by enoyl-CoA hydratase: MYCGRDRAFT_38857.
  Succinate <=> Fumarate. Quinone + Succinate <=> Hydroquinone + Fumarate (R02164, EC 1.3.5.1). Catalysed by succinate dehydrogenase (ubiquinone) flavoprotein subunit: SDH1 (MYCGRDRAFT_53658), MYCGRDRAFT_71498; succinate dehydrogenase (ubiquinone) iron-sulfur subunit: SDH2 (MYCGRDRAFT_74146); succinate dehydrogenase (ubiquinone) cytochrome b560 subunit: SDH3_2 (MYCGRDRAFT_48520), SDH3 (MYCGRDRAFT_74581); succinate dehydrogenase (ubiquinone) membrane anchor subunit: SDH4 (MYCGRDRAFT_57478).
  Fumarate <=> (S)-Malate. (S)-Malate <=> Fumarate + H2O (R01082, EC 4.2.1.2). Catalysed by fumarate hydratase, class II: FUM1 (MYCGRDRAFT_100165).
  Crotonoyl-CoA <=> (S)-3-Hydroxybutanoyl-CoA. (S)-3-Hydroxybutanoyl-CoA <=> Crotonoyl-CoA + H2O (R03026, EC 4.2.1.17). Catalysed by enoyl-CoA hydratase: MYCGRDRAFT_38857.
  (S)-3-Hydroxybutanoyl-CoA <=> Acetoacetyl-CoA. (S)-3-Hydroxybutanoyl-CoA + NAD+ <=> Acetoacetyl-CoA + NADH + H+ (R01975, EC 1.1.1.35). Catalysed by 3-hydroxyacyl-CoA dehydrogenase: MYCGRDRAFT_65829.
  Acetoacetyl-CoA <=> Acetyl-CoA. 2 Acetyl-CoA <=> CoA + Acetoacetyl-CoA (R00238, EC 2.3.1.9). Catalysed by acetyl-CoA C-acetyltransferase: ERG10 (MYCGRDRAFT_104498), MYCGRDRAFT_65302.
  Pyruvate <=> Oxaloacetate. ATP + Pyruvate + HCO3- <=> ADP + Orthophosphate + Oxaloacetate (R00344, EC 6.4.1.1). Catalysed by pyruvate carboxylase: PYC (MYCGRDRAFT_73616).
  Oxaloacetate <=> (S)-Malate. (S)-Malate + NAD+ <=> Oxaloacetate + NADH + H+ (R00342, EC 1.1.1.37). Catalysed by malate dehydrogenase: MDH2 (MYCGRDRAFT_105501), mdh1 (MYCGRDRAFT_105971).
  2-Oxoglutarate <=> Isocitrate. Isocitrate + NADP+ <=> 2-Oxoglutarate + CO2 + NADPH + H+ (R00267, EC 1.1.1.42). Catalysed by isocitrate dehydrogenase: IDP1 (MYCGRDRAFT_98270).
  Isocitrate <=> cis-Aconitate. Isocitrate <=> cis-Aconitate + H2O (R01900, EC 4.2.1.3). Catalysed by aconitate hydratase: ACO1 (MYCGRDRAFT_106055).
  cis-Aconitate <=> Citrate. Citrate <=> cis-Aconitate + H2O (R01325, EC 4.2.1.3). Catalysed by aconitate hydratase: ACO1.
  Citrate <=> Acetyl-CoA. ATP + Citrate + CoA <=> ADP + Orthophosphate + Acetyl-CoA + Oxaloacetate (R00352, EC 2.3.3.8). Catalysed by ATP citrate (pro-S)-lyase: MYCGRDRAFT_105760, MYCGRDRAFT_62567.
  2-Oxoglutarate + Acetyl-CoA <=> (R)-2-Hydroxybutane-1,2,4-tricarboxylate. Acetyl-CoA + H2O + 2-Oxoglutarate <=> (R)-2-Hydroxybutane-1,2,4-tricarboxylate + CoA (R00271, EC 2.3.3.14). Catalysed by homocitrate synthase: MYCGRDRAFT_110230.
  (R)-2-Hydroxybutane-1,2,4-tricarboxylate <=> (Z)-But-1-ene-1,2,4-tricarboxylate. (R)-2-Hydroxybutane-1,2,4-tricarboxylate <=> (Z)-But-1-ene-1,2,4-tricarboxylate + H2O (R03444, EC 4.2.1.-). Catalysed by homoaconitase: ACO2 (MYCGRDRAFT_88201).
  (Z)-But-1-ene-1,2,4-tricarboxylate <=> Homoisocitrate. Homoisocitrate <=> (Z)-But-1-ene-1,2,4-tricarboxylate + H2O (R04371, EC 4.2.1.36). Catalysed by homoaconitate hydratase: MYCGRDRAFT_68535.
  Homoisocitrate <=> 2-Oxoadipate. Homoisocitrate + NAD+ <=> 2-Oxoadipate + CO2 + NADH + H+ (R01934, EC 1.1.1.87). Catalysed by homoisocitrate dehydrogenase: MYCGRDRAFT_85715.
  Oxaloacetate + Acetyl-CoA <=> Citrate. Citrate + CoA <=> Acetyl-CoA + H2O + Oxaloacetate (R00351, EC 2.3.3.1, 2.3.3.5). Catalysed by citrate synthase: CIT2 (MYCGRDRAFT_103124), CIT3 (MYCGRDRAFT_107161), CIT1 (MYCGRDRAFT_108333).
  Isocitrate <=> Oxalosuccinate. Isocitrate + NADP+ <=> Oxalosuccinate + NADPH + H+ (R01899, EC 1.1.1.42). Catalysed by isocitrate dehydrogenase: IDP1.
  Oxalosuccinate <=> 2-Oxoglutarate. Oxalosuccinate <=> 2-Oxoglutarate + CO2 (R00268, EC 1.1.1.42). Catalysed by isocitrate dehydrogenase: IDP1.
  2-Oxoglutarate <=> L-Glutamate. L-Glutamate + NADP+ + H2O <=> 2-Oxoglutarate + Ammonia + NADPH + H+ (R00248, EC 1.4.1.4). Catalysed by glutamate dehydrogenase (NADP+): MYCGRDRAFT_64379.
  5-Oxopentanoate <=> Glutarate. 5-Oxopentanoate + NAD+ + H2O <=> Glutarate + NADH + H+ (R02401, EC 1.2.1.20). Catalysed by succinate-semialdehyde dehydrogenase / glutarate-semialdehyde dehydrogenase: MYCGRDRAFT_66166.
  Glutaryl-CoA <=> Crotonoyl-CoA. Glutaryl-CoA + Electron-transferring flavoprotein <=> Crotonoyl-CoA + Reduced electron-transferring flavoprotein + CO2 (R02488, EC 1.3.8.6). Catalysed by glutaryl-CoA dehydrogenase: MYCGRDRAFT_73508.
  Glycine <=> L-Serine. 5,10-Methylenetetrahydrofolate + Glycine + H2O <=> Tetrahydrofolate + L-Serine (R00945, EC 2.1.2.1). Catalysed by glycine hydroxymethyltransferase: MYCGRDRAFT_72901, MYCGRDRAFT_82700.
  L-Serine <=> Hydroxypyruvate. L-Serine + Glyoxylate <=> Hydroxypyruvate + Glycine (R00588, EC 2.6.1.45). Catalysed by alanine-glyoxylate transaminase / serine-glyoxylate transaminase / serine-pyruvate transaminase: MYCGRDRAFT_106396.
  Hydroxypyruvate <=> D-Glycerate. D-Glycerate + NAD+ <=> Hydroxypyruvate + NADH + H+ (R01388, EC 1.1.1.26). Catalysed by glyoxylate reductase: MYCGRDRAFT_108615, MYCGRDRAFT_83867.
  D-Glycerate <=> 2-Phospho-D-glycerate. D-Glycerate + ATP <=> 2-Phospho-D-glycerate + ADP (R08572, EC 2.7.1.165). Catalysed by glycerate 2-kinase: MYCGRDRAFT_31557.
  2-Phospho-D-glycerate <=> Phosphoenolpyruvate. 2-Phospho-D-glycerate <=> Phosphoenolpyruvate + H2O (R00658, EC 4.2.1.11). Catalysed by enolase 1/2/3: ENO1 (MYCGRDRAFT_105188).
  5-Carboxy-2-pentenoyl-CoA <=> (3S)-3-Hydroxyadipyl-CoA. 5-Carboxy-2-pentenoyl-CoA + H2O <=> (3S)-3-Hydroxyadipyl-CoA (R06942, EC 4.2.1.17). Catalysed by enoyl-CoA hydratase: MYCGRDRAFT_38857.
  (3S)-3-Hydroxyadipyl-CoA <=> 3-Oxoadipyl-CoA. (3S)-3-Hydroxyadipyl-CoA + NAD+ <=> 3-Oxoadipyl-CoA + NADH + H+ (R06941, EC 1.1.1.157, 1.1.1.35). Catalysed by 3-hydroxyacyl-CoA dehydrogenase: MYCGRDRAFT_65829; 3-hydroxybutyryl-CoA dehydrogenase: MYCGRDRAFT_67700.
  Pyruvate <=> L-Alanine. L-Alanine + 2-Oxoglutarate <=> Pyruvate + L-Glutamate (R00258, EC 2.6.1.2). Catalysed by alanine transaminase: MYCGRDRAFT_92510.
  Acetate <=> Acetyl phosphate. ATP + Acetate <=> ADP + Acetyl phosphate (R00315, EC 2.7.2.1). Catalysed by acetate kinase: MYCGRDRAFT_39578.
  Acetate <=> Acetyl-CoA. ATP + Acetate + CoA <=> AMP + Diphosphate + Acetyl-CoA (R00235, EC 6.2.1.1). Catalysed by acetyl-CoA synthetase: ACS (MYCGRDRAFT_107618).
  Formate + Tetrahydrofolate <=> 10-Formyltetrahydrofolate. Tetrahydrofolate + Formate + ATP <=> ADP + Orthophosphate + 10-Formyltetrahydrofolate (R00943, EC 6.3.4.3). Catalysed by methylenetetrahydrofolate dehydrogenase (NADP+) / methenyltetrahydrofolate cyclohydrolase / formyltetrahydrofolate synthetase: MYCGRDRAFT_52059.
  10-Formyltetrahydrofolate <=> 5,10-Methenyltetrahydrofolate. 5,10-Methenyltetrahydrofolate + H2O <=> 10-Formyltetrahydrofolate + H+ (R01655, EC 3.5.4.9). Catalysed by methylenetetrahydrofolate dehydrogenase (NADP+) / methenyltetrahydrofolate cyclohydrolase / formyltetrahydrofolate synthetase: MYCGRDRAFT_52059.
  5,10-Methenyltetrahydrofolate <=> 5,10-Methylenetetrahydrofolate. 5,10-Methylenetetrahydrofolate + NADP+ <=> 5,10-Methenyltetrahydrofolate + NADPH (R01220, EC 1.5.1.5). Catalysed by methylenetetrahydrofolate dehydrogenase (NADP+) / methenyltetrahydrofolate cyclohydrolase / formyltetrahydrofolate synthetase: MYCGRDRAFT_52059.
  (2R)-3-Sulfolactate <=> 3-Sulfopyruvate. (2R)-3-Sulfolactate + NAD+ <=> 3-Sulfopyruvate + NADH + H+ (R07136, EC 1.1.1.37). Catalysed by malate dehydrogenase: MDH2, mdh1.
  D-Galactonate <=> 2-Dehydro-3-deoxy-D-galactonate. D-Galactonate <=> 2-Dehydro-3-deoxy-D-galactonate + H2O (R03033, EC 4.2.1.6). Catalysed by galactonate dehydratase: MYCGRDRAFT_87695.
  L-Aspartate <=> 4-Phospho-L-aspartate. ATP + L-Aspartate <=> ADP + 4-Phospho-L-aspartate (R00480, EC 2.7.2.4). Catalysed by aspartate kinase: MYCGRDRAFT_75050.
  4-Phospho-L-aspartate <=> L-Aspartate 4-semialdehyde. L-Aspartate 4-semialdehyde + Orthophosphate + NADP+ <=> 4-Phospho-L-aspartate + NADPH + H+ (R02291, EC 1.2.1.11). Catalysed by aspartate-semialdehyde dehydrogenase: MYCGRDRAFT_64704.
  3-Oxopropanoate <=> Acetyl-CoA. 3-Oxopropanoate + CoA + NAD+ <=> Acetyl-CoA + CO2 + NADH + H+ (R00705, EC 1.2.1.18, 1.2.1.27). Catalysed by malonate-semialdehyde dehydrogenase (acetylating) / methylmalonate-semialdehyde dehydrogenase: MYCGRDRAFT_40428.
  3-Oxopropanoate <=> Acetyl-CoA. 3-Oxopropanoate + CoA + NADP+ <=> Acetyl-CoA + CO2 + NADPH + H+ (R00706, EC 1.2.1.18). Catalysed by malonate-semialdehyde dehydrogenase (acetylating) / methylmalonate-semialdehyde dehydrogenase: MYCGRDRAFT_40428.
  D-Fructose 6-phosphate <=> D-Fructose 1,6-bisphosphate. ATP + D-Fructose 6-phosphate <=> ADP + D-Fructose 1,6-bisphosphate (R00756, EC 2.7.1.11). Catalysed by 6-phosphofructokinase 1: PFK (MYCGRDRAFT_99393).
  (S)-Malate <=> Pyruvate + CO2. (S)-Malate + NADP+ <=> Pyruvate + CO2 + NADPH + H+ (R00216, EC 1.1.1.40). Catalysed by malate dehydrogenase (oxaloacetate-decarboxylating)(NADP+): MYCGRDRAFT_93697.
  2-Methylcitrate <=> (Z)-But-2-ene-1,2,3-tricarboxylate. 2-Methylcitrate <=> (Z)-But-2-ene-1,2,3-tricarboxylate + H2O (R04424, EC 4.2.1.79). Catalysed by 2-methylcitrate dehydratase: MYCGRDRAFT_102306.
  Acetaldehyde <=> Acetate. Acetaldehyde + NAD+ + H2O <=> Acetate + NADH + H+ (R00710, EC 1.2.1.3). Catalysed by aldehyde dehydrogenase (NAD+): ALD1 (MYCGRDRAFT_105791), MYCGRDRAFT_109704, ALD2 (MYCGRDRAFT_39109), MYCGRDRAFT_41337, ALD3 (MYCGRDRAFT_48122).
  Ethylene oxide <=> Ethylene glycol. Ethylene oxide + H2O <=> Ethylene glycol (R05842, EC 3.3.2.10). Catalysed by soluble epoxide hydrolase / lipid-phosphate phosphatase: MYCGRDRAFT_101398, MYCGRDRAFT_45185, MYCGRDRAFT_67922, MYCGRDRAFT_69862, MYCGRDRAFT_74004.
  Glycolate <=> Glyoxylate. Glycolate + Oxygen <=> Glyoxylate + Hydrogen peroxide (R00475, EC 1.1.3.15). Catalysed by (S)-2-hydroxy-acid oxidase: MYCGRDRAFT_107194, MYCGRDRAFT_32337.
  Glycolate <=> Glyoxylate. Glycolate + NAD+ <=> Glyoxylate + NADH + H+ (R00717, EC 1.1.1.26). Catalysed by glyoxylate reductase: MYCGRDRAFT_108615, MYCGRDRAFT_83867.
  3-Hydroxypropanoate <=> 3-Oxopropanoate. 3-Hydroxypropanoate + NAD+ <=> 3-Oxopropanoate + NADH + H+ (R01608, EC 1.1.1.59). Catalysed by 3-hydroxyisobutyrate/3-hydroxypropionate dehydrogenase: MYCGRDRAFT_110793, MYCGRDRAFT_48355.
  Succinate <=> Succinyl-CoA. ITP + Succinate + CoA <=> IDP + Orthophosphate + Succinyl-CoA (R00727, EC 6.2.1.4). Catalysed by succinyl-CoA synthetase alpha subunit: MYCGRDRAFT_67374, LSC1 (MYCGRDRAFT_74730); succinyl-CoA synthetase beta subunit: LSC2 (MYCGRDRAFT_56933).
  Fumarate + Acetoacetate <=> 4-Fumarylacetoacetate. Acetoacetate + Fumarate <=> 4-Fumarylacetoacetate + H2O (R01364, EC 3.7.1.2). Catalysed by fumarylacetoacetase: MYCGRDRAFT_44213, MYCGRDRAFT_98885.
  (S)-Malate <=> Glyoxylate. (S)-Malate + CoA <=> Acetyl-CoA + H2O + Glyoxylate (R00472, EC 2.3.3.9). Catalysed by malate synthase: MYCGRDRAFT_70677.
  Pyruvate <=> Phosphoenolpyruvate. ATP + Pyruvate <=> ADP + Phosphoenolpyruvate (R00200, EC 2.7.1.40). Catalysed by pyruvate kinase: PYK1 (MYCGRDRAFT_57630).
  Pyruvate <=> Acetyl-CoA. Pyruvate + CoA + NAD+ <=> Acetyl-CoA + CO2 + NADH + H+ (R00209, EC 1.2.1.104). Catalysed by pyruvate dehydrogenase E1 component subunit alpha: PDA1 (MYCGRDRAFT_70215); pyruvate dehydrogenase E1 component subunit beta: PDB1 (MYCGRDRAFT_69357); dihydrolipoyl dehydrogenase: LPD1 (MYCGRDRAFT_73364); pyruvate dehydrogenase E2 component (dihydrolipoyllysine-residue acetyltransferase): LAT1 (MYCGRDRAFT_105957).
  Pyruvate + Succinate semialdehyde <=> 2,4-Dihydroxyhept-2-enedioate. Succinate semialdehyde + Pyruvate <=> 2,4-Dihydroxyhept-2-enedioate (R01647, EC 4.1.2.52). Catalysed by 4-hydroxy-2-oxoheptanedioate aldolase: MYCGRDRAFT_98857.
  Succinate semialdehyde <=> Succinate. Succinate semialdehyde + NAD+ + H2O <=> Succinate + NADH + H+ (R00713, EC 1.2.1.16). Catalysed by succinate-semialdehyde dehydrogenase / glutarate-semialdehyde dehydrogenase: MYCGRDRAFT_66166.
  Succinate semialdehyde <=> Succinate. Succinate semialdehyde + NADP+ + H2O <=> Succinate + NADPH + H+ (R00714, EC 1.2.1.16, 1.2.1.79). Catalysed by succinate-semialdehyde dehydrogenase / glutarate-semialdehyde dehydrogenase: MYCGRDRAFT_66166.

Name of this pathway: Microbial metabolism in diverse environments - Zymoseptoria tritici
KEGG pathway ztr01120
Class: Pathway map
